A KEGG organism pathway
Organism: Cellulophaga lytica DSM 7489 (Prokaryotes > Bacteria > Bacteroidota > Cellulophaga)
The steps and any description are KEGG's general ones. This genome's genes are matched to them by orthology.

[Reactions]
L-Selenocysteine => L-Alanine + Hydrogen selenide. L-Selenocysteine + Reduced acceptor <=> Hydrogen selenide + L-Alanine + Acceptor (R03599, EC 4.4.1.16). Catalysed by cysteine desulfurase / selenocysteine lyase: Celly_1516.
Selenate => Adenylyl selenate. ATP + Selenate <=> Diphosphate + Adenylyl selenate (R04929, EC 2.7.7.4). Catalysed by sulfate adenylyltransferase subunit 1: Celly_1971; sulfate adenylyltransferase subunit 2: Celly_1970.
L-Selenocystathionine => Selenohomocysteine. L-Selenocystathionine + H2O <=> Selenohomocysteine + Ammonia + Pyruvate (R04941, EC 4.4.1.13). Catalysed by cysteine-S-conjugate beta-lyase: Celly_1065, Celly_3145.
Selenohomocysteine => L-Selenomethionine. Selenohomocysteine + 5-Methyltetrahydropteroyltri-L-glutamate <=> L-Selenomethionine + Tetrahydropteroyltri-L-glutamate (R09365, EC 2.1.1.13, 2.1.1.14). Catalysed by 5-methyltetrahydrofolate--homocysteine methyltransferase: Celly_1976, Celly_1977; 5-methyltetrahydropteroyltriglutamate--homocysteine methyltransferase: Celly_1914.
L-Selenomethionine => Methaneselenol. L-Selenomethionine + H2O <=> Methaneselenol + Ammonia + 2-Oxobutanoate (R04770, EC 4.4.1.11). Catalysed by methionine-gamma-lyase: Celly_3025.
L-Selenomethionine => Selenomethionyl-tRNA(Met). ATP + L-Selenomethionine + tRNA(Met) <=> AMP + Diphosphate + Selenomethionyl-tRNA(Met) (R04773, EC 6.1.1.10). Catalysed by methionyl-tRNA synthetase: Celly_1732.
Selenite => Hydrogen selenide. Hydrogen selenide + 3 NADP+ + 3 H2O <=> Selenite + 3 NADPH + 5 H+ (R03596, EC 1.8.1.9). Catalysed by thioredoxin reductase (NADPH): Celly_0879, Celly_1975, Celly_2496.
Methylselenic acid => Methaneselenol. 2 NADPH + 2 H+ + Methylselenic acid <=> 2 NADP+ + 2 H2O + Methaneselenol (R09372, EC 1.8.1.9). Catalysed by thioredoxin reductase (NADPH): Celly_0879, Celly_1975, Celly_2496.

This pathway is Selenocompound metabolism - Cellulophaga lytica DSM 7489.
KEGG pathway cly00450
Class: Metabolism > Metabolism of other amino acids
